Alanine and aspartate metabolism in Chlamydomonas reinhardtii
Subsystem of Model Exported from COBRA Toolbox (arendma/COMMIT), a genome-scale metabolic model of Chlamydomonas reinhardtii. It holds 26 reactions and 35 genes.

1. alanine aminotransferase, mitochondrial (AAT)
   2-Oxoglutarate + L-Alanine ⇌ L-Glutamate + Pyruvate  (mitochondria)
   Genes: Cre10.g451950.t1.2 or Cre06.g284700.t1.2

2. aspartate aminotransferase, mitochondrial (ASPATm)
   2-Oxoglutarate + L-Aspartate ⇌ L-Glutamate + Oxaloacetate  (mitochondria)
   Genes: Cre02.g097900.t1.2 or Cre09.g387726.t1.1 or Cre06.g257950.t1.2 or Cre02.g147302.t1.1

3. pyruvate dehydrogenase (lipoamide), mitochondrial irreversible (PDHam1mi), EC 1.2.4.1, 2.2.1.6, 4.1.1.1
   H+ + Pyruvate + Thiamine diphosphate → 2-(alpha-Hydroxyethyl)thiamine diphosphate + CO2  (mitochondria)
   Genes: (Cre16.g677026.t1.1 and Cre07.g337650.t1.2) or (Cre16.g677026.t1.1 and Cre03.g165700.t1.1) or (Cre01.g055453.t1.1 and Cre09.g386758.t1.1)

4. Pyruvate dehydrogenase (lipoamide), mitochondrial irreversible (PDHam2mi), EC 1.2.4.1
   2-(alpha-Hydroxyethyl)thiamine diphosphate + Lipoamide → S-Acetyldihydrolipoamide + Thiamine diphosphate  (mitochondria)
   Genes: (Cre16.g677026.t1.1 and Cre07.g337650.t1.2) or (Cre16.g677026.t1.1 and Cre03.g165700.t1.1) or (Cre01.g055453.t1.1 and Cre09.g386758.t1.1)

5. pyruvate dehydrogenase (dihydrolipoamide acetyltransferase) (PDHe2r), EC 2.3.1.12, 2.3.1.168
   S-Acetyldihydrolipoamide + CoA ⇌ Acetyl-CoA + Dihydrolipoamide  (mitochondria)
   Genes: Cre06.g252550.t1.1 or Cre09.g386735.t1.1

6. alanine---tRNA ligase (ALATLm)
   L-Alanine + ATP + tRNA(Ala) → L-Alanyl-tRNA(Ala) + AMP + H+ + Diphosphate  (mitochondria)
   Genes: Cre02.g143200.t1.1 or Cre08.g368900.t1.2 or Cre08.g368900.t2.1

7. asparagine---tRNA ligase (ASNTLm)
   L-Asparagine + ATP + tRNA(Asn) → AMP + L-Asparaginyl-tRNA(Asn) + H+ + Diphosphate  (mitochondria)
   Genes: Cre03.g193800.t1.1

8. L-aspartate oxidase, mitochondria (ASPOm), EC 1.4.3.16, 1.4.3.2
   L-Aspartate + H2O + O2 → Hydrogen peroxide + Ammonium + Oxaloacetate  (mitochondria)
   Genes: Cre12.g528450.t1.2

9. aspartate---tRNA ligase (ASPTLm)
   L-Aspartate + ATP + tRNA(Asp) → AMP + L-Aspartyl-tRNA(Asp) + Diphosphate  (mitochondria)
   Genes: Cre09.g390986.t1.1 or Cre06.g279150.t1.2

10. aspartate aminotransferase, chloroplast (ASPATh), EC 2.6.1.1
   2-Oxoglutarate + L-Aspartate ⇌ L-Glutamate + Oxaloacetate  (chloroplast)
   Genes: Cre02.g097900.t1.2 or Cre09.g387726.t1.1 or Cre02.g147302.t1.1

11. alanine---glyoxylate aminotransferase (AGAT)
   L-Alanine + Glyoxylate → Glycine + Pyruvate  (mitochondria)
   Genes: Cre03.g182800.t1.1 or Cre16.g650650.t1.1 or Cre06.g294650.t1.2

12. alanine---glyoxylate aminotransferase, glyoxysome (AGATx)
   L-Alanine + Glyoxylate → Glycine + Pyruvate  (glyoxysome)
   Genes: Cre03.g182800.t1.1 or Cre16.g650650.t1.1 or Cre06.g294650.t1.2

13. asparaginase (ASPSE), EC 3.5.1.1, 3.5.1.38, 3.5.5.4
   L-Asparagine + H+ + H2O → L-Aspartate + Ammonium  (glyoxysome)
   Genes: Cre13.g576150.t1.1 or Cre08.g385400.t1.2 or Cre08.g385400.t2.1

14. Pyruvate carboxylase (PCr)
   ATP + Bicarbonate + Pyruvate → ADP + H+ + Oxaloacetate + Phosphate  (cytosol)
   Genes: Cre06.g258700.t1.1

15. L-aspartate oxidase (ASPO)
   L-Aspartate + H2O + O2 → Hydrogen peroxide + Ammonium + Oxaloacetate  (cytosol)
   Genes: Cre12.g528450.t1.2

16. asparagine---tRNA ligase (ASNTL)
   L-Asparagine + ATP + tRNA(Asn) → AMP + L-Asparaginyl-tRNA(Asn) + H+ + Diphosphate  (cytosol)
   Genes: Cre03.g193800.t1.1

17. Asparagine-tRNA aminoacylhydrolase (ASNTAH)
   L-Asparaginyl-tRNA(Asn) + H2O → L-Asparagine + tRNA(Asn)  (cytosol)
   Genes: Cre17.g747297.t1.1 or Cre02.g076600.t1.2

18. aspartate---tRNA ligase (ASPTL)
   L-Aspartate + ATP + tRNA(Asp) → AMP + L-Aspartyl-tRNA(Asp) + H+ + Diphosphate  (cytosol)
   Genes: Cre06.g279150.t1.2

19. Aspartate-tRNA aminoacylhydrolase (ASPTAH)
   L-Aspartyl-tRNA(Asp) + H2O → L-Aspartate + tRNA(Asp)  (cytosol)
   Genes: Cre17.g747297.t1.1 or Cre02.g076600.t1.2

20. asparagine synthase (glutamine-hydrolysing) (ASPS)
   L-Aspartate + ATP + L-Glutamine + H2O → AMP + L-Asparagine + L-Glutamate + H+ + Diphosphate  (cytosol)
   Genes: Cre01.g004300.t1.2 or Cre07.g321050.t1.1

21. alanine---tRNA ligase (ALATL), EC 6.1.1.7
   L-Alanine + ATP + tRNA(Ala) → L-Alanyl-tRNA(Ala) + AMP + H+ + Diphosphate  (cytosol)
   Genes: Cre02.g143200.t1.1

22. Alanine-tRNA aminoacylhydrolase (ALATAH)
   L-Alanyl-tRNA(Ala) + H2O → L-Alanine + tRNA(Ala)  (cytosol)
   Genes: Cre17.g747297.t1.1 or Cre02.g076600.t1.2

23. pyruvate dehydrogenase (dihydrolipoamide acetyltransferase), chloroplast (PDHe2hr), EC 2.3.1.12, 2.3.1.168
   S-Acetyldihydrolipoamide + CoA ⇌ Acetyl-CoA + Dihydrolipoamide  (chloroplast)
   Genes: Cre03.g158900.t1.2

24. dihydrolipoamide dehydrogenase (E3), chloroplast (PDHe3hr), EC 1.8.1, 1.8.1.4
   Dihydrolipoamide + NAD+ ⇌ H+ + Lipoamide + NADH  (chloroplast)
   Genes: Cre01.g016500.t1.1

25. Pyruvate dehydrogenase (lipoamide), chloroplast irreversible (PDHam2hi), EC 1.2.4.1
   2-(alpha-Hydroxyethyl)thiamine diphosphate + Lipoamide → S-Acetyldihydrolipoamide + Thiamine diphosphate  (chloroplast)
   Genes: (Cre02.g099850.t1.1 and Cre03.g194200.t1.2) or (Cre01.g055453.t1.1 and Cre09.g386758.t1.1)

26. pyruvate dehydrogenase (acetyl-transferring) (PDHam1hi), EC 1.2.4.1, 2.2.1.6, 4.1.1.1
   H+ + Pyruvate + Thiamine diphosphate → 2-(alpha-Hydroxyethyl)thiamine diphosphate + CO2  (chloroplast)
   Genes: (Cre02.g099850.t1.1 and Cre03.g194200.t1.2) or (Cre01.g055453.t1.1 and Cre09.g386758.t1.1)